1408268.58 (emmamglass/PATHGENN): Histidine metabolism
Organism: Corynebacterium ulcerans FRC58
10 reactions and 14 genes.
The model file names no subsystems; reactions are grouped by the subsystem or pathway that their identifiers have in BiGG, VMH, KEGG or MetaCyc, so a group may be only a fragment of its pathway.
Gene identifiers with a prefix, such as cuq:Cul210931_1110, appear to be sequence matches in KEGG and can belong to other species.

reaction | equation | compartment | EC | gene rule | PMID
rxn19213_c: Phosphoribosyladenosine Triphosphate:Pyrophosphate Phosphoribosyltransferase | ATP + PRPP → Phosphoribosyl-ATP + PPi + H+ | cytosol | 2.4.2.17 | cuq:Cul210931_1110 | -
rxn19898_c: Phosphoribosyl-Atp Pyrophosphatase | H2O + Phosphoribosyl-ATP → PPi + 2 H+ + Phosphoribosyl-AMP | cytosol | 3.6.1.31 | cul:CULC22_01120 | -
rxn30697_c: 1-(5-phospho-D-ribosyl)-AMP 1,6-hydrolase | Phosphoribosyl-AMP + H2O ⇌ phosphoribosylformiminoaicar-phosphate | cytosol | 3.5.4.19 | cul:CULC22_01471 | -
rxn20608_c: 1-(5-Phosphoribosyl)-5-[(5-Phosphoribosylamino)Methylideneamino]Imidazole-4-Carboxamide Ketol-Isomerase | phosphoribosylformiminoaicar-phosphate ⇌ phosphoribulosylformimino-AICAR-phosphate | cytosol | 5.3.1.16 | asoc:CB4_00739 | -
rxn19830_c: GLUTAMIDOTRANS-RXN | L-Glutamine + phosphoribulosylformimino-AICAR-phosphate → D-erythro-imidazol-glycerol-phosphate + L-Glutamate + H+ + AICAR | cytosol | 2.4.2.-, 4.1.3.-, 4.3.2.10 | cul:CULC22_01472 or cuc:CULC809_01460 | -
rxn38148_c: 5-Amino-2-oxopentanoate:2-oxoglutarate aminotransferase | imidazole acetol-phosphate + L-Glutamate ⇌ 2-Oxoglutarate + L-histidinol-phosphate | cytosol | 2.6.1.9 | cuq:Cul210931_0166 or cuq:Cul210931_1550 or cul:CULC22_01479 | -
rxn30698_c: HISTIDPHOS-RXN | L-histidinol-phosphate + H2O → L-Histidinol + Phosphate | cytosol | 3.1.3.15 | ckp:ckrop_1443 or cuz:Cul05146_0662 | -
rxn19896_c: Histidinol dehydrogenase | NAD + L-Histidinol ⇌ NADH + H+ + L-Histidinal | cytosol | 1.1.1.23 | bcv:Bcav_2396 or cul:CULC22_01480 | -
rxn19892_c: Histidinal dehydrogenase | L-Histidinal + H2O + NAD ⇌ L-Histidine + NADH + 2 H+ | cytosol | 1.1.1.23 | bcv:Bcav_2396 or cul:CULC22_01480 | -
rxn30708_c: D-erythro-1-(Imidazol-4-yl)glycerol 3-phosphate hydro-lyase | D-erythro-imidazol-glycerol-phosphate → H2O + imidazole acetol-phosphate | cytosol | 4.2.1.19 | cul:CULC22_01478 | -

Genes: ckp:ckrop_1443, cuz:Cul05146_0662, asoc:CB4_00739, cul:CULC22_01472, cuc:CULC809_01460, bcv:Bcav_2396, cul:CULC22_01480, cuq:Cul210931_0166, cuq:Cul210931_1550, cul:CULC22_01479, cuq:Cul210931_1110, cul:CULC22_01478, cul:CULC22_01471, cul:CULC22_01120